A KEGG organism pathway
Organism: Erythrobacter sp. 3-20A1M (Prokaryotes > Bacteria > Alphaproteobacteria > Erythrobacter)
Projected from a reference pathway through KEGG orthologs, so not all of it need apply to this organism.
Only part of this genome's gene assignments is listed here.

## Genes
* flgA (F7D01_10235): flagellar basal body P-ring formation protein FlgA [K02386]
* flgB (F7D01_10250): flagellar basal-body rod protein FlgB [K02387]
* flgC (F7D01_10255): flagellar basal-body rod protein FlgC [K02388]
* flgG (F7D01_10275): flagellar basal-body rod protein FlgG [K02392]
* flgI (F7D01_10285): flagellar P-ring protein FlgI [K02394]
* flgM (F7D01_10230): negative regulator of flagellin synthesis FlgM [K02398]
* flhA (F7D01_10215): flagellar biosynthesis protein FlhA [K02400]
* flhB (F7D01_10190): flagellar biosynthesis protein FlhB [K02401]
* fliD (F7D01_10195): flagellar hook-associated protein 2 [K02407]
* fliE (F7D01_10120): flagellar hook-basal body complex protein FliE [K02408]
* fliF (F7D01_10125): flagellar M-ring protein FliF [K02409]
* F7D01_10140: FliI/YscN family ATPase [K02412; EC 7.4.2.8]
* fliP (F7D01_10175): flagellar biosynthesis protein FliP [K02419]
* fliQ (F7D01_10180): flagellar biosynthesis protein FliQ [K02420]
* fliR (F7D01_10185): flagellar biosynthesis protein FliR [K02421]
* rpoD (F7D01_00160): RNA polymerase primary sigma factor [K03086]
* rpoN (F7D01_08885): RNA polymerase sigma-54 factor [K03092]

Name of this pathway: Flagellar assembly - Erythrobacter sp. 3-20A1M
KEGG pathway eryz02040
Class: Cellular Processes > Cell motility
